# Pentose and glucuronate interconversions - Listeria monocytogenes 07PF0776 (serotype 4b)
KEGG pathway lmp00040
Organism: Listeria monocytogenes 07PF0776 (serotype 4b) (Prokaryotes > Bacteria > Bacilli > Listeria)
Derived from the reference map by orthology, which does not show that the pathway is active here.
Class: Metabolism > Carbohydrate metabolism

[Reactions]
- Xylitol <=> D-Xylulose. Xylitol + NAD+ <=> D-Xylulose + NADH + H+ (R01896, EC 1.1.1.14). Catalysed by L-iditol 2-dehydrogenase: MUO_02785, MUO_13330, MUO_13335.
- D-Glucose 1-phosphate => UDP-glucose. UTP + D-Glucose 1-phosphate <=> Diphosphate + UDP-glucose (R00289, EC 2.7.7.9). Catalysed by UTP--glucose-1-phosphate uridylyltransferase: MUO_05665.
- L-Xylulose <=> L-Xylulose 1-phosphate. ATP + L-Xylulose <=> ADP + L-Xylulose 1-phosphate (R01902, EC 2.7.1.5). Catalysed by rhamnulokinase: MUO_14310.
- L-Xylulose 1-phosphate <=> Glycerone phosphate + Glycolaldehyde (R01785, EC 4.1.2.19). Catalysed by rhamnulose-1-phosphate aldolase: MUO_14300.
- D-Ribulose 5-phosphate <=> D-Xylulose 5-phosphate (R01529, EC 5.1.3.1). Catalysed by ribulose-phosphate 3-epimerase: MUO_02750, MUO_02780, MUO_09335, MUO_13310, MUO_13320.
- D-Ribitol 5-phosphate <=> D-Ribulose 5-phosphate. D-Ribitol 5-phosphate + NADP+ <=> D-Ribulose 5-phosphate + NADPH + H+ (R01525, EC 1.1.1.405). Catalysed by ribitol-5-phosphate 2-dehydrogenase (NADP+): MUO_05675.
- D-Ribulose 1-phosphate <=> Glycerone phosphate + Glycolaldehyde (R12696, EC 4.1.2.17). Catalysed by L-fuculose-phosphate aldolase: MUO_10740.
- D-Ribitol 5-phosphate <=> CDP-ribitol. CTP + D-Ribitol 5-phosphate <=> Diphosphate + CDP-ribitol (R02921, EC 2.7.7.40). Catalysed by D-ribitol-5-phosphate cytidylyltransferase: ispD (MUO_05670).
